# Biosynthesis of secondary metabolites - Typha angustifolia (narrow-leaf cattail) (part 3 of 3)
KEGG pathway tang01110
Organism: Typha angustifolia (narrow-leaf cattail) (Eukaryotes > Plants > Monocots > Cattail family)
Genes are placed on KEGG's reference pathway by orthology. The organism may not use every step.
Only part of this genome's gene assignments is listed here.

[Further reactions]
* Magnesium protoporphyrin <=> Magnesium protoporphyrin monomethyl ester. S-Adenosyl-L-methionine + Magnesium protoporphyrin <=> S-Adenosyl-L-homocysteine + Magnesium protoporphyrin monomethyl ester (R04237, EC 2.1.1.11). Catalysed by magnesium-protoporphyrin O-methyltransferase: 140771134.
* Heme <=> Heme O. Heme + H2O + trans,trans-Farnesyl diphosphate <=> Heme O + Diphosphate (R07411, EC 2.5.1.141). Catalysed by heme o synthase: 140767697.
* Heme O <=> Heme A. Heme O + H2O + 2 Acceptor <=> Heme A + 2 Reduced acceptor (R07412, EC 1.17.99.9). Catalysed by heme a synthase: 140777108.
* 3-Phospho-D-glycerate <=> 3-Phosphonooxypyruvate. 3-Phospho-D-glycerate + NAD+ <=> 3-Phosphonooxypyruvate + NADH + H+ (R01513, EC 1.1.1.95). Catalysed by D-3-phosphoglycerate dehydrogenase / 2-oxoglutarate reductase: 140778656.
* L-Serine <=> Pyruvate. L-Serine <=> Pyruvate + Ammonia (R00220, EC 4.3.1.19). Catalysed by threonine dehydratase: 140773450.
* L-Serine <=> O-Phospho-L-serine. O-Phospho-L-serine + H2O <=> L-Serine + Orthophosphate (R00582, EC 3.1.3.3). Catalysed by phosphoserine phosphatase: 140773469.
* L-Cystathionine <=> L-Homocysteine. L-Cystathionine + H2O <=> L-Homocysteine + Ammonia + Pyruvate (R01286, EC 4.4.1.13). Catalysed by cysteine-S-conjugate beta-lyase: 140769215.
* 2-(2'-Methylthio)ethylmalic acid <=> 3-(2'-Methylthio)ethylmalic acid (R08620, EC 4.2.1.170). Catalysed by 3-isopropylmalate/(R)-2-methylmalate dehydratase large subunit: 140780187.
* 2-Phospho-D-glycerate <=> 3-Phospho-D-glycerate (R01518, EC 5.4.2.11). Catalysed by 2,3-bisphosphoglycerate-dependent phosphoglycerate mutase: 140779654; 2,3-bisphosphoglycerate-dependent phosphoglycerate mutase: 140777333.
* Ammonia <=> L-Glutamine. L-Glutamine + H2O <=> L-Glutamate + Ammonia (R00256, EC 6.3.5.5). Catalysed by carbamoyl-phosphate synthase large subunit: 140771235; carbamoyl-phosphate synthase small subunit: 140759978.
* L-Proline <=> (S)-1-Pyrroline-5-carboxylate. L-Proline + Quinone <=> (S)-1-Pyrroline-5-carboxylate + Hydroquinone (R01253, EC 1.5.5.2). Catalysed by proline dehydrogenase: 140767846.
* ATP + Glycerol <=> ADP + sn-Glycerol 3-phosphate (R00847, EC 2.7.1.30). Catalysed by glycerol kinase: 140778112.
* Links sn-Glycerol 3-phosphate and Glycerol. sn-Glycerol 3-phosphate + H2O <=> Glycerol + Orthophosphate (R00841, EC 3.1.3.21). Catalysed by (DL)-glycerol-3-phosphatase: 140772583.
* Links 1-Acylglycerol and Glycerol. 1-Acylglycerol + H2O <=> Glycerol + Fatty acid (R01351, EC 3.1.1.23). Catalysed by acylglycerol lipase: 140774546.
* Links D-Glyceraldehyde and D-Glycerate. D-Glyceraldehyde + NAD+ + H2O <=> D-Glycerate + NADH + H+ (R01752, EC 1.2.1.3). Catalysed by aldehyde dehydrogenase family 7 member A1: 140760075.
* 1,2-Diacyl-sn-glycerol <=> Phosphatidate. Phosphatidate + H2O <=> 1,2-Diacyl-sn-glycerol + Orthophosphate (R02239, EC 3.1.3.4). Catalysed by phosphatidate phosphatase LPIN: 140761772.
* Phosphatidylethanolamine <=> Phosphatidate. Phosphatidylethanolamine + H2O <=> Ethanolamine + Phosphatidate (R02051, EC 3.1.4.4). Catalysed by phospholipase D1/2: 140770593; phospholipase D3/4: 140767833.
* Phosphatidylcholine <=> Phosphatidate. Phosphatidylcholine + H2O <=> Phosphatidate + Choline (R01310, EC 3.1.4.4). Catalysed by phospholipase D1/2: 140770593; phospholipase D3/4: 140767833.
* Phosphatidate <=> 1-Acyl-sn-glycerol 3-phosphate. Phosphatidate + CoA <=> 1-Acyl-sn-glycerol 3-phosphate + Acyl-CoA (R02241, EC 2.3.1.51). Catalysed by lysocardiolipin and lysophospholipid acyltransferase: 140763979; lysophospholipid acyltransferase: 140763431.
* Phosphatidylcholine <=> 1,2-Diacyl-sn-glycerol. Phosphatidylcholine + H2O <=> 1,2-Diacyl-sn-glycerol + Choline phosphate (R01312, EC 3.1.4.3). Catalysed by phospholipase C: 140766556, 140775347.
* 1,2-Diacyl-sn-glycerol <=> Phosphatidate. ATP + 1,2-Diacyl-sn-glycerol <=> ADP + Phosphatidate (R02240, EC 2.7.1.107). Catalysed by diacylglycerol kinase (ATP): 140763765.
* Links 1,2-Diacyl-sn-glycerol and Triacylglycerol. Phospholipid + 1,2-Diacyl-sn-glycerol <=> Lysophospholipid + Triacylglycerol (R05333, EC 2.3.1.158). Catalysed by phospholipid:diacylglycerol acyltransferase: 140777938.
* Links Triacylglycerol and 1,2-Diacyl-sn-glycerol. Triacylglycerol + CoA <=> 1,2-Diacyl-sn-glycerol + Acyl-CoA (R02251, EC 2.3.1.20). Catalysed by diacylglycerol O-acyltransferase 1: 140768541; diacylglycerol O-acyltransferase 3, plant: 140765942.
* Phosphatidylcholine <=> (9Z,12Z,15Z)-Octadecatrienoic acid. Phosphatidylcholine + H2O <=> 2-Acyl-sn-glycero-3-phosphocholine + (9Z,12Z,15Z)-Octadecatrienoic acid (R07860, EC 3.1.1.32). Catalysed by phospholipase A1: 140769906.
* Phosphatidylethanolamine <=> 1,2-Diacyl-sn-glycerol. Phosphatidylethanolamine + H2O <=> 1,2-Diacyl-sn-glycerol + Ethanolamine phosphate (R02052, EC 3.1.4.3). Catalysed by phospholipase C: 140766556, 140775347.
* L-Ornithine <=> L-Glutamate 5-semialdehyde. L-Ornithine + 2-Oxoglutarate <=> L-Glutamate 5-semialdehyde + L-Glutamate (R00667, EC 2.6.1.13). Catalysed by ornithine--oxo-acid transaminase: 140763699.
* N-Methylputrescine <=> 1-Methylpyrrolinium. N-Methylputrescine + Oxygen + H+ <=> 1-Methylpyrrolinium + Hydrogen peroxide + Ammonia (R04027, EC 1.4.3.21). Catalysed by primary-amine oxidase: 140763984.
* sn-Glycerol 3-phosphate <=> Glycerone phosphate. sn-Glycerol 3-phosphate + NAD+ <=> Glycerone phosphate + NADH + H+ (R00842, EC 1.1.1.8). Catalysed by glycerol-3-phosphate dehydrogenase (NAD+): 140770005, 140779650.
* sn-Glycerol 3-phosphate <=> Glycerone phosphate. sn-Glycerol 3-phosphate + FAD <=> Glycerone phosphate + FADH2 (R00848, EC 1.1.5.3). Catalysed by glycerol-3-phosphate dehydrogenase: 140765912.
* sn-Glycerol 3-phosphate <=> 1-Acyl-sn-glycerol 3-phosphate. sn-Glycerol 3-phosphate + Acyl-CoA <=> 1-Acyl-sn-glycerol 3-phosphate + CoA (R00851, EC 2.3.1.15). Catalysed by glycerol-3-phosphate acyltransferase: 140764273, 140776142.
* sn-Glycerol 3-phosphate <=> 2-Acyl-sn-glycerol 3-phosphate. sn-Glycerol 3-phosphate + Acyl-CoA <=> 2-Acyl-sn-glycerol 3-phosphate + CoA (R06872, EC 2.3.1.198). Catalysed by glycerol-3-phosphate acyltransferase: 140764273, 140776142.
* 3,4-Dihydroxy-5-polyprenylbenzoate <=> 3-Methoxy-4-hydroxy-5-polyprenylbenzoate. 3,4-Dihydroxy-5-polyprenylbenzoate + S-Adenosyl-L-methionine <=> 3-Methoxy-4-hydroxy-5-polyprenylbenzoate + S-Adenosyl-L-homocysteine (R08771, EC 2.1.1.114). Catalysed by polyprenyldihydroxybenzoate methyltransferase / 3-demethylubiquinol 3-O-methyltransferase: 140779957.
* 3-Methoxy-4-hydroxy-5-polyprenylbenzoate <=> 2-Polyprenyl-6-methoxyphenol. 3-Methoxy-4-hydroxy-5-polyprenylbenzoate <=> 2-Polyprenyl-6-methoxyphenol + CO2 (R08772, EC 4.1.1.130). Catalysed by 4-hydroxy-3-methoxy-5-polyprenylbenzoate decarboxylase: 140772418.
* 2-Polyprenyl-6-methoxy-1,4-benzoquinone <=> 2-Polyprenyl-3-methyl-6-methoxy-1,4-benzoquinone. 2-Polyprenyl-6-methoxy-1,4-benzoquinone + S-Adenosyl-L-methionine <=> 2-Polyprenyl-3-methyl-6-methoxy-1,4-benzoquinone + S-Adenosyl-L-homocysteine (R08774). Catalysed by 2-methoxy-6-polyprenyl-1,4-benzoquinol methylase: 140758500.
* 2-Polyprenyl-3-methyl-5-hydroxy-6-methoxy-1,4-benzoquinone <=> Ubiquinone. 2-Polyprenyl-3-methyl-5-hydroxy-6-methoxy-1,4-benzoquinone + S-Adenosyl-L-methionine <=> Ubiquinone + S-Adenosyl-L-homocysteine (R08781, EC 2.1.1.64). Catalysed by polyprenyldihydroxybenzoate methyltransferase / 3-demethylubiquinol 3-O-methyltransferase: 140779957.
* D-Fructose 1,6-bisphosphate <=> Glycerone phosphate + D-Glyceraldehyde 3-phosphate (R01068, EC 4.1.2.13). Catalysed by fructose-bisphosphate aldolase, class I: 140758042, 140760493, 140768246, 140772640, 140772723, 140773773.
* 2-Oxoadipate <=> Glutaryl-CoA. 2-Oxoadipate + CoA + NAD+ <=> Glutaryl-CoA + CO2 + NADH + H+ (R01933, EC 1.2.1.-). Catalysed by dihydrolipoyl dehydrogenase: 140761009; 2-oxoglutarate dehydrogenase E2 component (dihydrolipoamide succinyltransferase): 140765486.
* L-2-Aminoadipate 6-semialdehyde <=> N6-(L-1,3-Dicarboxypropyl)-L-lysine. N6-(L-1,3-Dicarboxypropyl)-L-lysine + NAD+ + H2O <=> L-Glutamate + L-2-Aminoadipate 6-semialdehyde + NADH + H+ (R02313, EC 1.5.1.9). Catalysed by alpha-aminoadipic semialdehyde synthase: 140759941.
* N6-(L-1,3-Dicarboxypropyl)-L-lysine <=> L-Lysine. N6-(L-1,3-Dicarboxypropyl)-L-lysine + NADP+ + H2O <=> L-Lysine + 2-Oxoglutarate + NADPH + H+ (R00716, EC 1.5.1.8). Catalysed by alpha-aminoadipic semialdehyde synthase: 140759941.
* L-2-Aminoadipate <=> L-2-Aminoadipate 6-semialdehyde. L-2-Aminoadipate 6-semialdehyde + NAD+ + H2O <=> L-2-Aminoadipate + NADH + H+ (R03102, EC 1.2.1.31). Catalysed by aldehyde dehydrogenase family 7 member A1: 140760075.
* L-2-Aminoadipate <=> L-2-Aminoadipate 6-semialdehyde. L-2-Aminoadipate 6-semialdehyde + NADP+ + H2O <=> L-2-Aminoadipate + NADPH + H+ (R03103, EC 1.2.1.31). Catalysed by aldehyde dehydrogenase family 7 member A1: 140760075.
* Gibberellin A12 <=> Gibberellin A53 (R06329). Catalysed by gibberellin 13-oxidase: 140776739.
* Indole <=> L-Tryptophan. L-Serine + Indole <=> L-Tryptophan + H2O (R00674, EC 4.2.1.20). Catalysed by tryptophan synthase beta chain: 140767753.
* S-Adenosyl-L-methionine <=> S-Adenosylmethioninamine. S-Adenosyl-L-methionine + H+ <=> S-Adenosylmethioninamine + CO2 (R00178, EC 4.1.1.50). Catalysed by S-adenosylmethionine decarboxylase: 140777907.
* L-Arginine <=> Urea + L-Ornithine. L-Arginine + H2O <=> L-Ornithine + Urea (R00551, EC 3.5.3.1). Catalysed by arginase: 140763756.
* L-Arginine <=> Agmatine. L-Arginine <=> Agmatine + CO2 (R00566, EC 4.1.1.19). Catalysed by arginine decarboxylase: 140767375.
* Agmatine <=> N-Carbamoylputrescine. Agmatine + H2O <=> N-Carbamoylputrescine + Ammonia (R01416, EC 3.5.3.12). Catalysed by agmatine deiminase: 140773962.
* Isocitrate <=> 2-Oxoglutarate. Isocitrate + NAD+ <=> 2-Oxoglutarate + CO2 + NADH + H+ (R00709, EC 1.1.1.41). Catalysed by isocitrate dehydrogenase (NAD+): 140772697.
* (S)-Malate <=> Fumarate. (S)-Malate <=> Fumarate + H2O (R01082, EC 4.2.1.2). Catalysed by fumarate hydratase, class II: 140778094.
* D-Glucose 1-phosphate <=> ADP-glucose. ADP-glucose + H2O <=> AMP + D-Glucose 1-phosphate (R00951, EC 3.6.1.21). Catalysed by ADP-sugar diphosphatase: 140770152.
* D-Glucono-1,5-lactone 6-phosphate <=> 6-Phospho-D-gluconate. D-Glucono-1,5-lactone 6-phosphate + H2O <=> 6-Phospho-D-gluconate (R02035, EC 3.1.1.31). Catalysed by 6-phosphogluconolactonase: 140763016.
* D-Gluconic acid <=> 6-Phospho-D-gluconate. ATP + D-Gluconic acid <=> ADP + 6-Phospho-D-gluconate (R01737, EC 2.7.1.12). Catalysed by gluconokinase: 140771759.
* 1D-myo-Inositol 3-phosphate <=> myo-Inositol. 1D-myo-Inositol 3-phosphate + H2O <=> myo-Inositol + Orthophosphate (R01187, EC 3.1.3.25). Catalysed by myo-inositol-1(or 4)-monophosphatase: 140772553; inositol-phosphate phosphatase / L-galactose 1-phosphate phosphatase: 140762360.
* Starch <=> Maltose + Dextrin. Starch <=> Dextrin + Maltose (R02112, EC 3.2.1.2). Catalysed by beta-amylase: 140767314.
* Maltodextrin <=> Maltose. Maltodextrin + H2O <=> Maltose (R11262, EC 3.2.1.2). Catalysed by beta-amylase: 140767314.
* alpha,alpha-Trehalose <=> D-Glucose. alpha,alpha-Trehalose + H2O <=> 2 D-Glucose (R00010, EC 3.2.1.28). Catalysed by alpha,alpha-trehalase: 140767339.
* Quercetin <=> Isoquercitrin. UDP-glucose + Quercetin <=> UDP + Isoquercitrin (R02158, EC 2.4.1.91). Catalysed by flavonol 3-O-glucosyltransferase: 140778614.
* Succinate <=> Succinyl-CoA. GTP + Succinate + CoA <=> GDP + Orthophosphate + Succinyl-CoA (R00432, EC 6.2.1.4). Catalysed by succinyl-CoA synthetase alpha subunit: 140763122; succinyl-CoA synthetase beta subunit: 140763286.
* Succinate <=> Succinyl-CoA. ITP + Succinate + CoA <=> IDP + Orthophosphate + Succinyl-CoA (R00727, EC 6.2.1.4). Catalysed by succinyl-CoA synthetase alpha subunit: 140763122; succinyl-CoA synthetase beta subunit: 140763286.
* Succinate <=> Fumarate. Quinone + Succinate <=> Hydroquinone + Fumarate (R02164, EC 1.3.5.1). Catalysed by succinate dehydrogenase (ubiquinone) subunit 4: 140771336.
* O-Phospho-L-homoserine <=> L-Cystathionine. O-Phospho-L-homoserine + L-Cysteine <=> L-Cystathionine + Orthophosphate (R13363, EC 2.5.1.160). Catalysed by plant cystathionine gamma-synthase: 140777297.
* L-Threonine <=> Glycine. L-Threonine <=> Glycine + Acetaldehyde (R00751, EC 4.1.2.48). Catalysed by threonine aldolase: 140762730.
* L-Threonine <=> 2-Oxobutanoate. L-Threonine <=> 2-Oxobutanoate + Ammonia (R00996, EC 4.3.1.19). Catalysed by threonine dehydratase: 140773450.
* dTDP-L-rhamnose <=> dTDP-4-oxo-6-deoxy-D-glucose. dTDP-L-rhamnose + NADP+ <=> dTDP-4-oxo-6-deoxy-D-glucose + NADPH + H+ (R08935, EC 1.1.1.-). Catalysed by 3,5-epimerase/4-reductase: 140763309.
* Geranyl diphosphate <=> (+)-Linalool. Geranyl diphosphate + H2O <=> (+)-Linalool + Diphosphate (R07631, EC 4.2.3.25). Catalysed by (3S)-linalool synthase: 140777325.
* Geranyl diphosphate <=> all-trans-Nonaprenyl diphosphate. Geranyl diphosphate + 7 Isopentenyl diphosphate <=> all-trans-Nonaprenyl diphosphate + 7 Diphosphate (R09250, EC 2.5.1.84). Catalysed by all-trans-nonaprenyl-diphosphate synthase: 140761556.
* delta-Carotene <=> epsilon-Carotene (R07840, EC 5.5.1.18). Catalysed by lycopene epsilon-cyclase: 140774584.
* beta-Carotene <=> 9-cis-beta-Carotene (R10282, EC 5.2.1.14). Catalysed by beta-carotene isomerase: 140774500.
* 9-cis-beta-Carotene <=> 9-cis-10'-Apo-beta-carotenal. 9-cis-beta-Carotene + Oxygen <=> 9-cis-10'-Apo-beta-carotenal + beta-Ionone (R10557, EC 1.13.11.68). Catalysed by 9-cis-beta-carotene 9',10'-cleaving dioxygenase: 140763878.
* 9-cis-10'-Apo-beta-carotenal <=> Carlactone. 9-cis-10'-Apo-beta-carotenal + 2 Oxygen <=> Carlactone + (2E,4E,6E)-7-Hydroxy-4-methylhepta-2,4,6-trienal (R10558, EC 1.13.11.69). Catalysed by carlactone synthase / all-trans-10'-apo-beta-carotenal 13,14-cleaving dioxygenase: 140759617.
* Kaempferol <=> Kaempferol 3-O-glucoside. Kaempferol + UDP-glucose <=> Kaempferol 3-O-glucoside + UDP (R06611, EC 2.4.1.91). Catalysed by flavonol 3-O-glucosyltransferase: 140778614.
* cis-3,4-Leucopelargonidin <=> Afzelechin. cis-3,4-Leucopelargonidin + NADPH + H+ <=> Afzelechin + NADP+ + H2O (R06615, EC 1.17.1.3). Catalysed by leucoanthocyanidin reductase: 140774667.
* Pelargonidin <=> Pelargonidin 3-O-glucoside. Pelargonidin + UDP-glucose <=> Pelargonidin 3-O-glucoside + UDP (R06534, EC 2.4.1.115). Catalysed by anthocyanidin 3-O-glucosyltransferase: 140759876.
* Cadaverine <=> 5-Aminopentanal. Cadaverine + H2O + Oxygen <=> 5-Aminopentanal + Ammonia + Hydrogen peroxide (R06740, EC 1.4.3.21). Catalysed by primary-amine oxidase: 140763984.
* AMP <=> ADP. ATP + AMP <=> 2 ADP (R00127, EC 2.7.4.3). Catalysed by adenylate kinase: 140762906.
* AMP <=> IMP. AMP + H2O <=> IMP + Ammonia (R00181, EC 3.5.4.6). Catalysed by AMP deaminase: 140776733.
* IMP <=> 1-(5'-Phosphoribosyl)-5-formamido-4-imidazolecarboxamide. IMP + H2O <=> 1-(5'-Phosphoribosyl)-5-formamido-4-imidazolecarboxamide (R01127, EC 3.5.4.10). Catalysed by phosphoribosylaminoimidazolecarboxamide formyltransferase / IMP cyclohydrolase: 140767572.
* IMP <=> Xanthosine 5'-phosphate. IMP + NAD+ + H2O <=> Xanthosine 5'-phosphate + NADH + H+ (R01130, EC 1.1.1.205). Catalysed by IMP dehydrogenase: 140765883.
* Xanthosine 5'-phosphate <=> Xanthine. Xanthosine 5'-phosphate + Diphosphate <=> Xanthine + 5-Phospho-alpha-D-ribose 1-diphosphate (R02142, EC 2.4.2.8). Catalysed by hypoxanthine phosphoribosyltransferase: 140765265.
* (S)-Lactate <=> Pyruvate. (S)-Lactate + NAD+ <=> Pyruvate + NADH + H+ (R00703, EC 1.1.1.27). Catalysed by L-lactate dehydrogenase: 140770971.
* Ethanol <=> Acetaldehyde. Ethanol + NAD+ <=> Acetaldehyde + NADH + H+ (R00754, EC 1.1.1.1). Catalysed by alcohol dehydrogenase: 140761616, 140762375; S-(hydroxymethyl)glutathione dehydrogenase / alcohol dehydrogenase: 140774105; alcohol dehydrogenase class-P: 140772111.
* 5-Phosphoribosylamine <=> 5-Phospho-alpha-D-ribose 1-diphosphate. 5-Phosphoribosylamine + Diphosphate + L-Glutamate <=> L-Glutamine + 5-Phospho-alpha-D-ribose 1-diphosphate + H2O (R01072, EC 2.4.2.14). Catalysed by amidophosphoribosyltransferase: 140767975.
* Butanoyl-CoA <=> Crotonoyl-CoA. Butanoyl-CoA + FAD <=> FADH2 + Crotonoyl-CoA (R01175, EC 1.3.8.7). Catalysed by acyl-CoA dehydrogenase: 140764431.
* L-Asparagine <=> 3-Cyano-L-alanine. L-Asparagine <=> 3-Cyano-L-alanine + H2O (R01267, EC 3.5.5.4, 4.2.1.65). Catalysed by beta-cyano-L-alanine hydratase/nitrilase: 140762669.
* alpha-D-Glucose <=> beta-D-Glucose (R01602, EC 5.1.3.3). Catalysed by aldose 1-epimerase: 140763976.
* 2-Hexaprenyl-3-methyl-5-hydroxy-6-methoxy-1,4-benzoquinone <=> Ubiquinone-6. 2-Hexaprenyl-3-methyl-5-hydroxy-6-methoxy-1,4-benzoquinone + S-Adenosyl-L-methionine <=> Ubiquinone-6 + S-Adenosyl-L-homocysteine (R02175, EC 2.1.1.64). Catalysed by polyprenyldihydroxybenzoate methyltransferase / 3-demethylubiquinol 3-O-methyltransferase: 140779957.
* N-Acetylornithine <=> N-Acetyl-L-glutamate 5-semialdehyde. N-Acetylornithine + 2-Oxoglutarate <=> N-Acetyl-L-glutamate 5-semialdehyde + L-Glutamate (R02283, EC 2.6.1.11). Catalysed by acetylornithine aminotransferase: 140775828.
* Prunasin <=> Mandelonitrile. Prunasin + H2O <=> Mandelonitrile + D-Glucose (R02558, EC 3.2.1.21). Catalysed by beta-glucosidase: 140779930; beta-glucosidase: 140778696; beta-glucosidase: 140764214.
* Long-chain acyl-CoA <=> Long-chain fatty acid. Long-chain acyl-CoA + H2O <=> Long-chain fatty acid + CoA (R09450, EC 3.1.2.2). Catalysed by acyl-coenzyme A thioesterase 1/2/4: 140766912.
* Long-chain alcohol <=> Wax ester. Long-chain acyl-CoA + Long-chain alcohol <=> CoA + Wax ester (R13459, EC 2.3.1.75). Catalysed by long-chain-alcohol O-fatty-acyltransferase: 140762789.
* Prunasin <=> Amygdalin. Prunasin + D-Glucose <=> Amygdalin + H2O (R02985, EC 3.2.1.21). Catalysed by beta-glucosidase: 140779930; beta-glucosidase: 140778696; beta-glucosidase: 140764214.
* (S)-3-Hydroxybutanoyl-CoA <=> Crotonoyl-CoA. (S)-3-Hydroxybutanoyl-CoA <=> Crotonoyl-CoA + H2O (R03026, EC 4.2.1.17). Catalysed by enoyl-CoA hydratase: 140775926.
* (S)-2-Methylbutanoyl-CoA <=> 2-Methylbut-2-enoyl-CoA. (S)-2-Methylbutanoyl-CoA + Acceptor <=> 2-Methylbut-2-enoyl-CoA + Reduced acceptor (R03172, EC 1.3.8.7). Catalysed by acyl-CoA dehydrogenase: 140764431.
* Links (S)-2-Methylbutanoyl-CoA and CoA. (S)-2-Methylbutanoyl-CoA + Enzyme N6-(dihydrolipoyl)lysine <=> CoA + [Dihydrolipoyllysine-residue (2-methylpropanoyl)transferase] S-(2-methylbutanoyl)dihydrolipoyllysine (R03174, EC 2.3.1.168). Catalysed by 2-oxoisovalerate dehydrogenase E2 component (dihydrolipoyl transacylase): 140775486.
* (3Z)-Phytochromobilin <=> Biliverdin. (3Z)-Phytochromobilin + 2 Oxidized ferredoxin <=> Biliverdin + 2 Reduced ferredoxin (R03678, EC 1.3.7.4). Catalysed by phytochromobilin:ferredoxin oxidoreductase: 140766123.
* 5'-Phosphoribosylglycinamide <=> 5'-Phosphoribosyl-N-formylglycinamide. 10-Formyltetrahydrofolate + 5'-Phosphoribosylglycinamide <=> Tetrahydrofolate + 5'-Phosphoribosyl-N-formylglycinamide (R04325, EC 2.1.2.2). Catalysed by phosphoribosylglycinamide formyltransferase: 140762280.
* 5'-Phosphoribosyl-N-formylglycinamide <=> 2-(Formamido)-N1-(5'-phosphoribosyl)acetamidine. ATP + 5'-Phosphoribosyl-N-formylglycinamide + L-Glutamine + H2O <=> ADP + Orthophosphate + 2-(Formamido)-N1-(5'-phosphoribosyl)acetamidine + L-Glutamate (R04463, EC 6.3.5.3). Catalysed by phosphoribosylformylglycinamidine synthase: 140769067.
* 2-(Formamido)-N1-(5'-phosphoribosyl)acetamidine <=> Aminoimidazole ribotide. ATP + 2-(Formamido)-N1-(5'-phosphoribosyl)acetamidine <=> ADP + Orthophosphate + Aminoimidazole ribotide (R04208, EC 6.3.3.1). Catalysed by phosphoribosylformylglycinamidine cyclo-ligase: 140771395.
* 1-(5-Phospho-D-ribosyl)-5-amino-4-imidazolecarboxylate <=> Aminoimidazole ribotide. 1-(5-Phospho-D-ribosyl)-5-amino-4-imidazolecarboxylate <=> Aminoimidazole ribotide + CO2 (R04209, EC 4.1.1.21). Catalysed by phosphoribosylaminoimidazole carboxylase: 140768784.
* 1-(5-Phospho-D-ribosyl)-5-amino-4-imidazolecarboxylate <=> 1-(5'-Phosphoribosyl)-5-amino-4-(N-succinocarboxamide)-imidazole. ATP + 1-(5-Phospho-D-ribosyl)-5-amino-4-imidazolecarboxylate + L-Aspartate <=> ADP + Orthophosphate + 1-(5'-Phosphoribosyl)-5-amino-4-(N-succinocarboxamide)-imidazole (R04591, EC 6.3.2.6). Catalysed by phosphoribosylaminoimidazole-succinocarboxamide synthase: 140779328.
* 1-(5'-Phosphoribosyl)-5-amino-4-(N-succinocarboxamide)-imidazole <=> 1-(5'-Phosphoribosyl)-5-amino-4-imidazolecarboxamide. 1-(5'-Phosphoribosyl)-5-amino-4-(N-succinocarboxamide)-imidazole <=> Fumarate + 1-(5'-Phosphoribosyl)-5-amino-4-imidazolecarboxamide (R04559, EC 4.3.2.2). Catalysed by adenylosuccinate lyase: 140778979.
* 1-(5'-Phosphoribosyl)-5-amino-4-imidazolecarboxamide <=> 1-(5'-Phosphoribosyl)-5-formamido-4-imidazolecarboxamide. 10-Formyltetrahydrofolate + 1-(5'-Phosphoribosyl)-5-amino-4-imidazolecarboxamide <=> Tetrahydrofolate + 1-(5'-Phosphoribosyl)-5-formamido-4-imidazolecarboxamide (R04560, EC 2.1.2.3). Catalysed by phosphoribosylaminoimidazolecarboxamide formyltransferase / IMP cyclohydrolase: 140767572.
* (2S,3S)-3-Hydroxy-2-methylbutanoyl-CoA <=> 2-Methylbut-2-enoyl-CoA. (2S,3S)-3-Hydroxy-2-methylbutanoyl-CoA <=> 2-Methylbut-2-enoyl-CoA + H2O (R04204, EC 4.2.1.17). Catalysed by enoyl-CoA hydratase: 140775926.
* Divinyl chlorophyllide a <=> Chlorophyllide. Divinyl chlorophyllide a + NADPH + H+ <=> Chlorophyllide + NADP+ (R06272, EC 1.3.1.75). Catalysed by divinyl chlorophyllide a 8-vinyl-reductase: 140775889.
* Protochlorophyllide <=> Divinylprotochlorophyllide. Divinylprotochlorophyllide + NADPH + H+ <=> Protochlorophyllide + NADP+ (R06896, EC 1.3.1.75). Catalysed by divinyl chlorophyllide a 8-vinyl-reductase: 140775889.
* Chlorophyllide <=> Chlorophyll a. Chlorophyll a + H2O <=> Chlorophyllide + Phytol (R05618, EC 3.1.1.14). Catalysed by chlorophyllase: 140778542.
* 7(1)-Hydroxychlorophyll a <=> Chlorophyll a. 7(1)-Hydroxychlorophyll a + 2 Reduced ferredoxin + 2 H+ <=> Chlorophyll a + 2 Oxidized ferredoxin + H2O (R09071, EC 1.17.7.2). Catalysed by 7-hydroxymethyl chlorophyll a reductase: 140770467.
* Chlorophyllide b <=> Chlorophyll b. Chlorophyll b + H2O <=> Chlorophyllide b + Phytol (R09068, EC 3.1.1.14). Catalysed by chlorophyllase: 140778542.
* Pheophorbide a <=> Red chlorophyll catabolite. Pheophorbide a + 2 Reduced ferredoxin + 2 H+ + Oxygen <=> Red chlorophyll catabolite + 2 Oxidized ferredoxin (R08921, EC 1.14.15.17). Catalysed by pheophorbide a oxygenase: 140765716.
* (-)-Epiafzelechin <=> Pelargonidin. (-)-Epiafzelechin + 2 NADP+ <=> Pelargonidin + 2 NADPH + H+ (R06541, EC 1.3.1.77). Catalysed by anthocyanidin reductase: 140772146.
* (-)-Epicatechin <=> Cyanidin. (-)-Epicatechin + 2 NADP+ <=> Cyanidin + 2 NADPH + H+ (R06542, EC 1.3.1.77). Catalysed by anthocyanidin reductase: 140772146.
* Leucocyanidin <=> Taxifolin. Leucocyanidin + NADP+ <=> Taxifolin + NADPH + H+ (R03636, EC 1.1.1.219). Catalysed by bifunctional dihydroflavonol 4-reductase/flavanone 4-reductase: 140773945.
* Leucocyanidin <=> (+)-Catechin. Leucocyanidin + NADPH + H+ <=> (+)-Catechin + NADP+ + H2O (R06532, EC 1.17.1.3). Catalysed by leucoanthocyanidin reductase: 140774667.
* Cyanidin <=> Cyanidin 3-O-glucoside. Cyanidin + UDP-glucose <=> Cyanidin 3-O-glucoside + UDP (R06535, EC 2.4.1.115). Catalysed by anthocyanidin 3-O-glucosyltransferase: 140759876.
* (-)-Epigallocatechin <=> Delphinidin. (-)-Epigallocatechin + 2 NADP+ <=> Delphinidin + 2 NADPH + H+ (R06543, EC 1.3.1.77). Catalysed by anthocyanidin reductase: 140772146.
* Leucodelphinidin <=> Dihydromyricetin. Leucodelphinidin + NADP+ <=> Dihydromyricetin + NADPH + H+ (R05038, EC 1.1.1.219). Catalysed by bifunctional dihydroflavonol 4-reductase/flavanone 4-reductase: 140773945.
* Leucodelphinidin <=> (+)-Gallocatechin. Leucodelphinidin + NADPH + H+ <=> (+)-Gallocatechin + NADP+ + H2O (R06533, EC 1.17.1.3). Catalysed by leucoanthocyanidin reductase: 140774667.
* Delphinidin <=> Delphinidin 3-O-glucoside. Delphinidin + UDP-glucose <=> Delphinidin 3-O-glucoside + UDP (R06536, EC 2.4.1.115). Catalysed by anthocyanidin 3-O-glucosyltransferase: 140759876.
* 1,7-Dimethylxanthine <=> 1,7-Dimethyluric acid. 1,7-Dimethylxanthine + Oxygen + H2O <=> 1,7-Dimethyluric acid + Hydrogen peroxide (R07977, EC 1.17.3.2). Catalysed by xanthine dehydrogenase/oxidase: 140773106.
* (2E,6E)-Farnesol <=> trans,trans-Farnesyl phosphate. (2E,6E)-Farnesol + CTP <=> trans,trans-Farnesyl phosphate + CDP (R09849, EC 2.7.1.216). Catalysed by farnesol kinase: 140771197.
* (2E,6E)-Farnesol <=> 2-trans,6-trans-Farnesal. (2E,6E)-Farnesol + NAD+ <=> 2-trans,6-trans-Farnesal + NADH + H+ (R10412, EC 1.1.1.354). Catalysed by NAD+-dependent farnesol dehydrogenase: 140778591.
* Very-long-chain (3R)-3-hydroxyacyl-CoA <=> Very-long-chain 3-oxoacyl-CoA. Very-long-chain (3R)-3-hydroxyacyl-CoA + NADP+ <=> Very-long-chain 3-oxoacyl-CoA + NADPH + H+ (R10826, EC 1.1.1.330). Catalysed by 17beta-estradiol 17-dehydrogenase / very-long-chain 3-oxoacyl-CoA reductase: 140780077.
* Dihydro-4-coumaroyl-CoA <=> Phloretin. Dihydro-4-coumaroyl-CoA + 3 Malonyl-CoA <=> Phloretin + 4 CoA + 3 CO2 (R12117, EC 2.3.1.74). Catalysed by chalcone synthase: 140759962, 140761611, 140762006, 140762763.
* 9-Hydroxy-12-oxo-10(E),15(Z)-octadecadienoic acid <=> 9-Hydroxy-12-oxo-15(Z)-octadecenoic acid. 9-Hydroxy-12-oxo-10(E),15(Z)-octadecadienoic acid + NADPH + H+ <=> 9-Hydroxy-12-oxo-15(Z)-octadecenoic acid + NADP+ (R12141, EC 1.3.1.-). Catalysed by chloroplastic oxoene reductase: 140772996.
* Links (11R)-Carlactonoic acid and (11R)-Methyl carlactonoate. (11R)-Carlactonoic acid + S-Adenosyl-L-methionine <=> (11R)-Methyl carlactonoate + S-Adenosyl-L-homocysteine (R13561, EC 2.1.1.-). Catalysed by carlactonoate methyltransferase: 140769974.
* UDP-glucose <=> D-Glucose 1-phosphate. UTP + D-Glucose 1-phosphate <=> Diphosphate + UDP-glucose (R00289, EC 2.7.7.64, 2.7.7.9). Catalysed by UTP--glucose-1-phosphate uridylyltransferase: 140774115; UDP-sugar pyrophosphorylase: 140778827.
* D-Fructose <=> D-Fructose 6-phosphate. ATP + D-Fructose <=> ADP + D-Fructose 6-phosphate (R00760, EC 2.7.1.4). Catalysed by fructokinase: 140759893, 140765609.
* Sucrose <=> D-Fructose. Sucrose + H2O <=> D-Fructose + D-Glucose (R00801, EC 3.2.1.20). Catalysed by alpha-glucosidase: 140761019.
* UDP-glucose <=> alpha,alpha'-Trehalose 6-phosphate. UDP-glucose + alpha-D-Glucose 6-phosphate <=> UDP + alpha,alpha'-Trehalose 6-phosphate (R02737, EC 2.4.1.15). Catalysed by trehalose 6-phosphate synthase/phosphatase: 140760315, 140766949, 140773526, 140774805, 140778603, 140779921.
* alpha,alpha'-Trehalose 6-phosphate <=> alpha,alpha-Trehalose. alpha,alpha'-Trehalose 6-phosphate + H2O <=> alpha,alpha-Trehalose + Orthophosphate (R02778, EC 3.1.3.12). Catalysed by trehalose 6-phosphate phosphatase: 140766708; trehalose 6-phosphate synthase/phosphatase: 140760315, 140766949, 140773526, 140774805, 140778603, 140779921.
* Links UDP-glucose and UDP-6-sulfoquinovose. UDP-glucose + Sulfite <=> UDP-6-sulfoquinovose + H2O (R05775, EC 3.13.1.1). Catalysed by UDP-sulfoquinovose synthase: 140775884.
* (S)-3-Methyl-2-oxopentanoic acid + Enzyme N6-(lipoyl)lysine <=> [Dihydrolipoyllysine-residue (2-methylpropanoyl)transferase] S-(2-methylbutanoyl)dihydrolipoyllysine + CO2 (R04225, EC 1.2.4.4). Catalysed by 2-oxoisovalerate dehydrogenase E1 component subunit alpha: 140771616; 2-oxoisovalerate dehydrogenase E1 component subunit beta: 140759786.
* Enzyme N6-(dihydrolipoyl)lysine + NAD+ <=> Enzyme N6-(lipoyl)lysine + NADH + H+ (R07618, EC 1.8.1.4). Catalysed by dihydrolipoyl dehydrogenase: 140761009.

[Other genes on the map]
* 140764173: pyruvate, orthophosphate dikinase [K01006; EC 2.7.9.1]
* 140778667: N-carbamoylputrescine amidase [K12251; EC 3.5.1.53]
* 140769023: cytochrome P450 711A1 [K20771; EC 1.14.-.-]

[Modules complete in this genome]
* Lysine biosynthesis, DAP aminotransferase pathway, aspartate => lysine (M00527)
* Jasmonic acid biosynthesis (M00113)
* Valine/isoleucine biosynthesis, pyruvate => valine / 2-oxobutanoate => isoleucine (M00019)
* Cysteine biosynthesis, serine => cysteine (M00021)
* Shikimate pathway, phosphoenolpyruvate + erythrose-4P => chorismate (M00022)
* Tryptophan biosynthesis, chorismate => tryptophan (M00023)
* Riboflavin biosynthesis, plants and bacteria, GTP => riboflavin/FMN/FAD (M00125)
* Ethylene biosynthesis, methionine => ethylene (M00368)
* C10-C20 isoprenoid biosynthesis, plants (M00366)
* Flavanone biosynthesis, phenylalanine => naringenin (M00137)
* Flavonoid biosynthesis, naringenin => pelargonidin (M00138)
* Monolignol biosynthesis, phenylalanine/tyrosine => monolignol (M00039)
* Glyoxylate cycle (M00012)
* Heme biosynthesis, plants and bacteria, glutamate => heme (M00121)
* C5 isoprenoid biosynthesis, mevalonate pathway (M00095)
* C5 isoprenoid biosynthesis, non-mevalonate pathway (M00096)
* Leucine biosynthesis, 2-oxoisovalerate => 2-oxoisocaproate (M00432)
* Gibberellin A12 biosynthesis, plants, GAPP => GA12 (M00927)
* Phytosterol biosynthesis, squalene 2,3-epoxide => campesterol/sitosterol (M00917)
* Phylloquinone biosynthesis, chorismate (+ phytyl-PP) => phylloquinol (M00932)
* Plastoquinone biosynthesis, homogentisate + solanesyl-PP => plastoquinol (M00933)
* Gibberellin A4/A1 biosynthesis, plants, GA12/GA53 => GA4/GA1 (M00928)
* Lutein biosynthesis, plants, lycopene => lutein (M01040)
* Xanthophyll cycle (M01046)
* Zeaxanthin biosynthesis, lycopene => beta-carotene => zeaxanthin (M01045)
